Alanine, aspartate and glutamate metabolism - Sulfitobacter sp. LC.270.F.C4
KEGG pathway slcz00250
Organism: Sulfitobacter sp. LC.270.F.C4 (Prokaryotes > Bacteria > Alphaproteobacteria > Sulfitobacter)
Derived from the reference map by orthology, which does not show that the pathway is active here.
Only part of this genome's gene assignments is listed here.
Class: Metabolism > Amino acid metabolism

Reactions:
* L-Glutamate <=> Ammonia + 2-Oxoglutarate. L-Glutamate + NADP+ + H2O <=> 2-Oxoglutarate + Ammonia + NADPH + H+ (R00248, EC 1.4.1.13). Catalysed by glutamate synthase (NADPH) large chain: gltB (R1T45_06410).
* L-Glutamine + 2-Oxoglutarate => L-Glutamate. 2 L-Glutamate + NADP+ <=> L-Glutamine + 2-Oxoglutarate + NADPH + H+ (R00114, EC 1.4.1.13). Catalysed by glutamate synthase (NADPH) large chain: gltB.
* L-Glutamine => Ammonia + L-Glutamate. L-Glutamine + H2O <=> L-Glutamate + Ammonia (R00256, EC 3.5.1.2, 6.3.5.5). Catalysed by carbamoyl-phosphate synthase large subunit: carB (R1T45_09035); carbamoyl-phosphate synthase small subunit: carA (R1T45_11190); phosphoribosylformylglycinamidine synthase subunit PurQ / glutaminase: purQ (R1T45_13940).
* L-Glutamine => Carbamoyl phosphate. 2 ATP + L-Glutamine + HCO3- + H2O <=> 2 ADP + Orthophosphate + L-Glutamate + Carbamoyl phosphate (R00575, EC 6.3.5.5). Catalysed by carbamoyl-phosphate synthase large subunit: carB; carbamoyl-phosphate synthase small subunit: carA.
* L-Glutamine => 5-Phosphoribosylamine. 5-Phosphoribosylamine + Diphosphate + L-Glutamate <=> L-Glutamine + 5-Phospho-alpha-D-ribose 1-diphosphate + H2O (R01072, EC 2.4.2.14). Catalysed by amidophosphoribosyltransferase: purF (R1T45_14770).
* (S)-1-Pyrroline-5-carboxylate <=> L-Glutamate. (S)-1-Pyrroline-5-carboxylate + NAD+ + 2 H2O <=> L-Glutamate + NADH + H+ (R00707, EC 1.2.1.88). Catalysed by RHH-type transcriptional regulator, proline utilization regulon repressor / proline dehydrogenase / delta 1-pyrroline-5-carboxylate dehydrogenase: putA (R1T45_16590).
* (S)-1-Pyrroline-5-carboxylate <=> L-Glutamate. (S)-1-Pyrroline-5-carboxylate + NADP+ + 2 H2O <=> L-Glutamate + NADPH + H+ (R00708, EC 1.2.1.88). Catalysed by RHH-type transcriptional regulator, proline utilization regulon repressor / proline dehydrogenase / delta 1-pyrroline-5-carboxylate dehydrogenase: putA.
* N6-(1,2-Dicarboxyethyl)-AMP => Fumarate. N6-(1,2-Dicarboxyethyl)-AMP <=> Fumarate + AMP (R01083, EC 4.3.2.2). Catalysed by adenylosuccinate lyase: purB (R1T45_15840).
* N-(L-Arginino)succinate => Fumarate. N-(L-Arginino)succinate <=> Fumarate + L-Arginine (R01086, EC 4.3.2.1). Catalysed by argininosuccinate lyase: argH (R1T45_18210).
